One subsystem of SRR9206222.asm1 (Gibbons-Lab/2021_microbiome_course_data), a genome-scale metabolic model of an organism or community that the file does not name: 95 reactions and 3 genes.
The model file names no subsystems; reactions are grouped by the subsystem or pathway that their identifiers have in BiGG, VMH, KEGG or MetaCyc, so a group may be only a fragment of its pathway.

1. 3 Hydroxyacyl ACPCoA Transacylase
   (R)-3-Hydroxyoctanoyl-[acyl-carrier protein] + CoA <-> Acyl carrier protein + (R)-Hydroxyoctanoyl-CoA  (cytosol)

2. 3 hydroxyacyl Coa dehydratase   3R  3 hydroxyoctanoyl CoA
   (R)-Hydroxyoctanoyl-CoA <-> H2O + Trans-Oct-2-enoyl-CoA  (cytosol)
   Genes: k141_54_305

3. R hydroxy acyl CoA thioesterase  C80
   (R)-Hydroxyoctanoyl-CoA + H2O -> 3 hydroxyoctanoic acid + CoA + H+  (cytosol)

4. R 3 Hydroxyacid Acyl CoA Synthetase  C80
   3 hydroxyoctanoic acid + ATP + CoA -> (R)-Hydroxyoctanoyl-CoA + AMP + Diphosphate  (cytosol)
   Genes: k141_34_100

5. 3R  3 Hydroxyacyl CoANADP oxidoreductase, EC 1.1.1.36
   3-Oxooctanoyl-CoA + H+ + NADPH <-> (R)-Hydroxyoctanoyl-CoA + NADP+  (cytosol)
   Genes: k141_91_317

6. R 3 Hydroxyacid Acyl CoA Synthetase  C40
   ATP + (R)-3-Hydroxybutanoate + CoA -> (R)-3-Hydroxybutyryl-CoA + AMP + Diphosphate  (cytosol)
   Genes: k141_34_100

7. 3R  3 Hydroxyacyl CoANADP oxidoreductase, EC 1.1.1.36
   3-Oxodecanoyl-CoA + H+ + NADPH <-> (R)-Hydroxydecanoyl-CoA + NADP+  (cytosol)
   Genes: k141_91_317

8. 3 hydroxyacyl Coa dehydratase   3R  3 hydroxydecanoyl CoA
   (R)-Hydroxydecanoyl-CoA <-> Trans-Dec-2-enoyl-CoA + H2O  (cytosol)
   Genes: k141_54_305

9. R hydroxy acyl CoA thioesterase  C100
   (R)-Hydroxydecanoyl-CoA + H2O -> 3 hydroxydecanoic acid + CoA + H+  (cytosol)

10. R 3 Hydroxyacid Acyl CoA Synthetase  C100
   3 hydroxydecanoic acid + ATP + CoA -> (R)-Hydroxydecanoyl-CoA + AMP + Diphosphate  (cytosol)
   Genes: k141_34_100

11. 3R  3 Hydroxyacyl CoANADP oxidoreductase
   3 oxo 4Z decenoyl CoA + H+ + NADPH <-> 3 Hydroxy 4Z decenoyl CoA + NADP+  (cytosol)
   Genes: k141_91_317

12. 3 hydroxyacyl Coa dehydratase   R  3 hydroxy  4Z  decenyl CoA
   3 Hydroxy 4Z decenoyl CoA <-> 2 trans 4 cis decadienoyl CoA + H2O  (cytosol)
   Genes: k141_54_305

13. R hydroxy phenyl acyl CoA thioesterase  C101
   3 Hydroxy 4Z decenoyl CoA + H2O -> 3 Hydroxy 4Z decenic acid + CoA + H+  (cytosol)

14. R 3 Hydroxyacid Acyl CoA Synthetase  C101
   3 Hydroxy 4Z decenic acid + ATP + CoA -> 3 Hydroxy 4Z decenoyl CoA + AMP + Diphosphate  (cytosol)
   Genes: k141_34_100

15. R  Hydroxyacyl CoANADP oxidoreductase
   3-Oxododecanoyl-CoA + H+ + NADPH <-> (R)-3-Hydroxydodecanoyl-CoA + NADP+  (cytosol)
   Genes: k141_91_317

16. 3 hydroxyacyl Coa dehydratase   3R  3 hydroxydodecanoyl CoA
   (R)-3-Hydroxydodecanoyl-CoA <-> Trans-Dodec-2-enoyl-CoA + H2O  (cytosol)
   Genes: k141_54_305

17. R hydroxy acyl CoA thioesterase  C120
   (R)-3-Hydroxydodecanoyl-CoA + H2O -> 3 Hydroxydodecanoic acid + CoA + H+  (cytosol)

18. R 3 Hydroxyacid Acyl CoA Synthetase  C120
   3 Hydroxydodecanoic acid + ATP + CoA -> (R)-3-Hydroxydodecanoyl-CoA + AMP + Diphosphate  (cytosol)
   Genes: k141_34_100

19. R  Hydroxyacyl CoANADP oxidoreductase
   3 oxo 5Z dodedecenyl CoA + H+ + NADPH <-> (R)-Hydroxydodecanoyl-5-en-CoA + NADP+  (cytosol)
   Genes: k141_91_317

20. 3 hydroxyacyl Coa dehydratase   3R  3 hydroxy  5Z  dodedecenyl CoA
   (R)-Hydroxydodecanoyl-5-en-CoA <-> Trans cis dodedeca 2 5 dienoyl CoA + H2O  (cytosol)
   Genes: k141_54_305

21. R hydroxy acyl CoA thioesterase  C121
   (R)-Hydroxydodecanoyl-5-en-CoA + H2O -> 3 Hydroxydodecanoic 5 en acid + CoA + H+  (cytosol)

22. R 3 Hydroxyacid Acyl CoA Synthetase  C121
   3 Hydroxydodecanoic 5 en acid + ATP + CoA -> (R)-Hydroxydodecanoyl-5-en-CoA + AMP + Diphosphate  (cytosol)
   Genes: k141_34_100

23. R  Hydroxyacyl CoANADP oxidoreductase
   3 oxo 6Z dodedecenyl CoA + H+ + NADPH <-> 3 hydroxy 6Z dodedecenyl CoA + NADP+  (cytosol)
   Genes: k141_91_317

24. 3 hydroxyacyl Coa dehydratase   R  3 hydroxy  6Z  dodedecenyl CoA
   3 hydroxy 6Z dodedecenyl CoA <-> Trans cis dodedec 2 6 dienoyl CoA + H2O  (cytosol)
   Genes: k141_54_305

25. R hydroxy acyl CoA thioesterase  C121d6
   3 hydroxy 6Z dodedecenyl CoA + H2O -> 3 Hydroxydodecanoic 6 en acid + CoA + H+  (cytosol)

26. R 3 Hydroxyacid Acyl CoA Synthetase  C121d6
   3 Hydroxydodecanoic 6 en acid + ATP + CoA -> 3 hydroxy 6Z dodedecenyl CoA + AMP + Diphosphate  (cytosol)
   Genes: k141_34_100

27. 3R  3 Hydroxyacyl CoANADP oxidoreductase, EC 1.1.1.36
   3-Oxotetradecanoyl-CoA + H+ + NADPH <-> (R)-3-hydroxytetradecanoyl-coa + NADP+  (cytosol)
   Genes: k141_91_317

28. 3 hydroxyacyl Coa dehydratase   3R  3 hydroxytetradecanoyl CoA
   (R)-3-hydroxytetradecanoyl-coa <-> H2O + Trans-Tetradec-2-enoyl-CoA  (cytosol)
   Genes: k141_54_305

29. R hydroxy acyl CoA thioesterase  C140
   (R)-3-hydroxytetradecanoyl-coa + H2O -> 3 Hydroxytetradecanoic acid + CoA + H+  (cytosol)

30. R 3 Hydroxyacid Acyl CoA Synthetase  C140
   3 Hydroxytetradecanoic acid + ATP + CoA -> (R)-3-hydroxytetradecanoyl-coa + AMP + Diphosphate  (cytosol)
   Genes: k141_34_100

31. R  Hydroxyacyl CoANADP oxidoreductase
   3 oxo 5Z tetradecenyl CoA + H+ + NADPH <-> 3 hydroxy 5Z tetradecenyl CoA + NADP+  (cytosol)
   Genes: k141_91_317

32. 3 hydroxyacyl Coa dehydratase   3R  3 hydroxy  5Z  tetradecenyl CoA
   3 hydroxy 5Z tetradecenyl CoA <-> H2O + Trans cis tetradeca 2 5 dienoyl CoA  (cytosol)
   Genes: k141_54_305

33. R hydroxy acyl CoA thioesterase  C141
   3 hydroxy 5Z tetradecenyl CoA + H2O -> 3 hydroxy 5Z tetradecenic acid + CoA + H+  (cytosol)

34. R 3 Hydroxyacid Acyl CoA Synthetase  C141
   3 hydroxy 5Z tetradecenic acid + ATP + CoA -> 3 hydroxy 5Z tetradecenyl CoA + AMP + Diphosphate  (cytosol)
   Genes: k141_34_100

35. R  Hydroxyacyl CoANADP oxidoreductase
   3 oxo 7Z tetradecenyl CoA + H+ + NADPH <-> (R)-3-hydroxy-cis-myristol-7-eoyl-CoA + NADP+  (cytosol)
   Genes: k141_91_317

36. 3 hydroxyacyl Coa dehydratase   3R  3 hydroxy  7Z  tetradecenyl CoA
   (R)-3-hydroxy-cis-myristol-7-eoyl-CoA <-> H2O + Trans cis tetradeca 2 7 dienoyl CoA  (cytosol)
   Genes: k141_54_305

37. R hydroxy acyl CoA thioesterase  C141
   (R)-3-hydroxy-cis-myristol-7-eoyl-CoA + H2O -> 3 hydroxy cis myristol 7 en + CoA + H+  (cytosol)

38. R 3 Hydroxyacid Acyl CoA Synthetase  C141
   3 hydroxy cis myristol 7 en + ATP + CoA -> (R)-3-hydroxy-cis-myristol-7-eoyl-CoA + AMP + Diphosphate  (cytosol)
   Genes: k141_34_100

39. R  Hydroxyacyl CoANADP oxidoreductase
   3 oxo 5Z 8Z tetradec dienyl CoA + H+ + NADPH <-> 3 hydroxy 5Z 8Z tetradecedienyl CoA + NADP+  (cytosol)
   Genes: k141_91_317

40. 3 hydroxyacyl Coa dehydratase   3R  3 hydroxy 5Z 8Z  tetradecedienyl CoA
   3 hydroxy 5Z 8Z tetradecedienyl CoA <-> H2O + Trans cis cis tetradec 2 5 8 trienoyl CoA  (cytosol)
   Genes: k141_54_305

41. R hydroxy acyl CoA thioesterase  C142
   3 hydroxy 5Z 8Z tetradecedienyl CoA + H2O -> 3 hydroxy 5Z 8Z tetradecedienic acid + CoA + H+  (cytosol)

42. R 3 Hydroxyacid Acyl CoA Synthetase  C142
   3 hydroxy 5Z 8Z tetradecedienic acid + ATP + CoA -> 3 hydroxy 5Z 8Z tetradecedienyl CoA + AMP + Diphosphate  (cytosol)
   Genes: k141_34_100

43. 3R  3 Hydroxyacyl CoANADP oxidoreductase, EC 1.1.1.36
   3-Oxohexanoyl-CoA + H+ + NADPH <-> (R)-Hydroxyhexanoyl-CoA + NADP+  (cytosol)
   Genes: k141_91_317

44. 3 hydroxyacyl Coa dehydratase   3R  3 hydroxyhexanoyl CoA
   (R)-Hydroxyhexanoyl-CoA <-> H2O + Trans-Hex-2-enoyl-CoA  (cytosol)
   Genes: k141_54_305

45. R hydroxy acyl CoA thioesterase  C60
   (R)-Hydroxyhexanoyl-CoA + H2O -> 3 hydroxyhexanoic acid + CoA + H+  (cytosol)

46. R 3 Hydroxyacid Acyl CoA Synthetase  C60
   3 hydroxyhexanoic acid + ATP + CoA -> (R)-Hydroxyhexanoyl-CoA + AMP + Diphosphate  (cytosol)
   Genes: k141_34_100

47. 3R  3 Hydroxyacyl CoANADP oxidoreductase
   3 oxoheptanoyl CoA + H+ + NADPH <-> 3 Hydroxyheptanoyl CoA + NADP+  (cytosol)
   Genes: k141_91_317

48. 3 hydroxyacyl Coa dehydratase   3R  3 hydroxyheptanoyl CoA
   3 Hydroxyheptanoyl CoA <-> H2O + Hep 2 enoyl CoA  (cytosol)
   Genes: k141_54_305

49. R hydroxy acyl CoA thioesterase  C70
   3 Hydroxyheptanoyl CoA + H2O -> 3 hydroxyheptanoic acid + CoA + H+  (cytosol)

50. R 3 Hydroxyacid Acyl CoA Synthetase  C70
   3 hydroxyheptanoic acid + ATP + CoA -> 3 Hydroxyheptanoyl CoA + AMP + Diphosphate  (cytosol)
   Genes: k141_34_100

51. 3R  3 Hydroxyacyl CoANADP oxidoreductase
   3 Oxononanoyl CoA + H+ + NADPH <-> 3 Hydroxynonanoyl CoA + NADP+  (cytosol)
   Genes: k141_91_317

52. 3 hydroxyacyl Coa dehydratase   3R  3 hydroxynonanoyl CoA
   3 Hydroxynonanoyl CoA <-> H2O + Nona 2 enoyl CoA  (cytosol)
   Genes: k141_54_305

53. R hydroxy acyl CoA thioesterase  C90
   3 Hydroxynonanoyl CoA + H2O -> 3 hydroxynonanoic acid + CoA + H+  (cytosol)

54. R 3 Hydroxyacid Acyl CoA Synthetase  C90
   3 hydroxynonanoic acid + ATP + CoA -> 3 Hydroxynonanoyl CoA + AMP + Diphosphate  (cytosol)
   Genes: k141_34_100

55. R  Hydroxyacyl CoANADP oxidoreductase
   3 Oxophenyldecanoyl CoA + H+ + NADPH <-> 3 Hydroxyphenyldecanoyl CoA + NADP+  (cytosol)
   Genes: k141_91_317

56. 3 hydroxyacyl Coa dehydratase   3R  3 hydroxyphenyldecanoyl CoA
   3 Hydroxyphenyldecanoyl CoA <-> H2O + Phenyl deca 2 enoyl CoA  (cytosol)
   Genes: k141_54_305

57. R hydroxy phenyl acyl CoA thioesterase  Phenyl C100
   3 Hydroxyphenyldecanoyl CoA + H2O -> 3 Hydroxy 10 phenyldecanoic acid + CoA + H+  (cytosol)

58. R 3 Hydroxyacid Acyl CoA Synthetase  Phenyl C100
   3 Hydroxy 10 phenyldecanoic acid + ATP + CoA -> 3 Hydroxyphenyldecanoyl CoA + AMP + Diphosphate  (cytosol)
   Genes: k141_34_100

59. R  Hydroxyacyl CoANADP oxidoreductase
   3 Oxophenylbutanoyl CoA + H+ + NADPH <-> 3 Hydroxyphenylbutanoyl CoA + NADP+  (cytosol)
   Genes: k141_91_317

60. 3 hydroxyacyl Coa dehydratase   3R  3 hydroxyphenylbutanoyl CoA
   3 Hydroxyphenylbutanoyl CoA <-> H2O + 4 Phenyl but 2 enoyl CoA  (cytosol)
   Genes: k141_54_305

61. R hydroxy phenyl acyl CoA thioesterase  Phenyl C40
   3 Hydroxyphenylbutanoyl CoA + H2O -> 3 Hydroxyphenylbutanoic acid + CoA + H+  (cytosol)

62. R 3 Hydroxyacid Acyl CoA Synthetase  Phenyl C40
   3 Hydroxyphenylbutanoic acid + ATP + CoA -> 3 Hydroxyphenylbutanoyl CoA + AMP + Diphosphate  (cytosol)
   Genes: k141_34_100

63. R  Hydroxyacyl CoANADP oxidoreductase
   3 Oxophenylpentanoyl CoA + H+ + NADPH <-> 3 Hydroxyphenylpentanoyl CoA + NADP+  (cytosol)
   Genes: k141_91_317

64. 3 hydroxyacyl Coa dehydratase   3R  3 hydroxyphenylpentanoyl CoA
   3 Hydroxyphenylpentanoyl CoA <-> H2O + Phenyl pent 2 enoyl CoA  (cytosol)
   Genes: k141_54_305

65. R hydroxy phenyl acyl CoA thioesterase  Phenyl C50
   3 Hydroxyphenylpentanoyl CoA + H2O -> 3 Hydroxy 5 phenylpentanoic acic + CoA + H+  (cytosol)

66. R 3 Hydroxyacid Acyl CoA Synthetase  Phenyl C50
   3 Hydroxy 5 phenylpentanoic acic + ATP + CoA -> 3 Hydroxyphenylpentanoyl CoA + AMP + Diphosphate  (cytosol)
   Genes: k141_34_100

67. R  Hydroxyacyl CoANADP oxidoreductase
   3 Oxophenylhexanoyl CoA + H+ + NADPH <-> 3 Hydroxyphenylhexanoyl CoA + NADP+  (cytosol)
   Genes: k141_91_317

68. 3 hydroxyacyl Coa dehydratase   3R  3 hydroxyphenylhexanoyl CoA
   3 Hydroxyphenylhexanoyl CoA <-> H2O + Phenyl hexa 2 enoyl CoA  (cytosol)
   Genes: k141_54_305

69. R hydroxy phenyl acyl CoA thioesterase  Phenyl C60
   3 Hydroxyphenylhexanoyl CoA + H2O -> 3 Hydroxy 6 phenylhexanoic acid + CoA + H+  (cytosol)

70. R 3 Hydroxyacid Acyl CoA Synthetase  Phenyl C60
   3 Hydroxy 6 phenylhexanoic acid + ATP + CoA -> 3 Hydroxyphenylhexanoyl CoA + AMP + Diphosphate  (cytosol)
   Genes: k141_34_100

71. R  Hydroxyacyl CoANADP oxidoreductase
   3 Oxophenylheptanoyl CoA + H+ + NADPH <-> 3 Hydroxyphenylheptanoyl CoA + NADP+  (cytosol)
   Genes: k141_91_317

72. 3 hydroxyacyl Coa dehydratase   3R  3 hydroxyphenylheptanoyl CoA
   3 Hydroxyphenylheptanoyl CoA <-> H2O + Phenyl hepta 2 enoyl CoA  (cytosol)
   Genes: k141_54_305

73. R hydroxy phenyl acyl CoA thioesterase  Phenyl C70
   3 Hydroxyphenylheptanoyl CoA + H2O -> 3 Hydroxy 7 phenylheptanoic acid + CoA + H+  (cytosol)

74. R 3 Hydroxyacid Acyl CoA Synthetase  Phenyl C70
   3 Hydroxy 7 phenylheptanoic acid + ATP + CoA -> 3 Hydroxyphenylheptanoyl CoA + AMP + Diphosphate  (cytosol)
   Genes: k141_34_100

75. R  Hydroxyacyl CoANADP oxidoreductase
   3 Oxophenyloctanoyl CoA + H+ + NADPH <-> 3 Hydroxyphenyloctanoyl CoA + NADP+  (cytosol)
   Genes: k141_91_317

76. 3 hydroxyacyl Coa dehydratase   3R  3 hydroxyphenyloctanoyl CoA
   3 Hydroxyphenyloctanoyl CoA <-> H2O + Phenyl octa 2 enoyl CoA  (cytosol)
   Genes: k141_54_305

77. R hydroxy phenyl acyl CoA thioesterase  Phenyl C80
   3 Hydroxyphenyloctanoyl CoA + H2O -> 3 Hydroxy 8 phenyloctanoic acid + CoA + H+  (cytosol)

78. R 3 Hydroxyacid Acyl CoA Synthetase  Phenyl C80
   3 Hydroxy 8 phenyloctanoic acid + ATP + CoA -> 3 Hydroxyphenyloctanoyl CoA + AMP + Diphosphate  (cytosol)
   Genes: k141_34_100

79. R  Hydroxyacyl CoANADP oxidoreductase
   3 Oxophenylnonanoyl CoA + H+ + NADPH <-> 3 Hydroxyphenylnonanoyl CoA + NADP+  (cytosol)
   Genes: k141_91_317

80. 3 hydroxyacyl Coa dehydratase   3R  3 hydroxyphenylnonanoyl CoA
   3 Hydroxyphenylnonanoyl CoA <-> H2O + Phenyl nona 2 enoyl CoA  (cytosol)
   Genes: k141_54_305

81. R hydroxy phenyl acyl CoA thioesterase  Phenyl C90
   3 Hydroxyphenylnonanoyl CoA + H2O -> 3 Hydroxy 9 phenylnonanoic acid + CoA + H+  (cytosol)

82. R 3 Hydroxyacid Acyl CoA Synthetase  Phenyl C90
   3 Hydroxy 9 phenylnonanoic acid + ATP + CoA -> 3 Hydroxyphenylnonanoyl CoA + AMP + Diphosphate  (cytosol)
   Genes: k141_34_100

83. R  Hydroxyacyl CoANADP oxidoreductase
   3 Oxo 6 acetylthiohexanoyl CoA + H+ + NADPH <-> 3 Hydroxy 6 acetylthiohexanoyl CoA + NADP+  (cytosol)
   Genes: k141_91_317

84. 3 hydroxyacyl Coa dehydratase   3R  3 hydroxy 6 acetylthiohexanoyl CoA
   3 Hydroxy 6 acetylthiohexanoyl CoA <-> 6 acetylthiohex 2 enoyl CoA + H2O  (cytosol)
   Genes: k141_54_305

85. R hydroxy acetylthio acyl CoA thioesterase  Acetylthio C60
   3 Hydroxy 6 acetylthiohexanoyl CoA + H2O -> 3 Hydroxy 6acetylthiohexanoic acid + CoA + H+  (cytosol)

86. R 3 Hydroxyacid Acyl CoA Synthetase  Acetylthio C60
   3 Hydroxy 6acetylthiohexanoic acid + ATP + CoA -> 3 Hydroxy 6 acetylthiohexanoyl CoA + AMP + Diphosphate  (cytosol)
   Genes: k141_34_100

87. R 3 Hydroxyacid Acyl CoA Synthetase  C160
   3 Hydroxyhexadecanoic acid + ATP + CoA -> 3 Hydroxyhexadecanoyl CoA + AMP + Diphosphate  (cytosol)
   Genes: k141_34_100

88. 3 hydroxyacyl Coa dehydratase   3R  3 hydroxyhexadecanoyl CoA
   3 Hydroxyhexadecanoyl CoA <-> H2O + Trans-Hexadec-2-enoyl-CoA  (cytosol)
   Genes: k141_54_305

89. R hydroxy acyl CoA thioesterase  C160
   3 Hydroxyhexadecanoyl CoA + H2O -> 3 Hydroxyhexadecanoic acid + CoA + H+  (cytosol)

90. R 3 Hydroxyacid Acyl CoA Synthetase  C50
   3 Hydroxypentanoic acid + ATP + CoA -> 3 Hydroxpypentoyl CoA + AMP + Diphosphate  (cytosol)
   Genes: k141_34_100

91. 3 hydroxyacyl Coa dehydratase   3R  3 hydroxypentanoyl CoA
   3 Hydroxpypentoyl CoA <-> H2O + Pent-2-enoyl-CoA  (cytosol)
   Genes: k141_54_305

92. R hydroxy acyl CoA thioesterase  C50
   3 Hydroxpypentoyl CoA + H2O -> 3 Hydroxypentanoic acid + CoA + H+  (cytosol)

93. R 3 Hydroxyacid Acyl CoA Synthetase  Acetylthio C40
   3 Hydroxy 4 acetylthiobutanoic acid + ATP + CoA -> 3 Hydroxy 4 acetylthiobutanyl CoA + AMP + Diphosphate  (cytosol)
   Genes: k141_34_100

94. 3 hydroxyacyl Coa dehydratase   3R  3 hydroxy 4 acetylthiobutanoyl CoA
   3 Hydroxy 4 acetylthiobutanyl CoA <-> 4 acetylthiobut 2 enoyl CoA + H2O  (cytosol)
   Genes: k141_54_305

95. R hydroxy acetylthio acyl CoA thioesterase  Acetylthio C40
   3 Hydroxy 4 acetylthiobutanyl CoA + H2O -> 3 Hydroxy 4 acetylthiobutanoic acid + CoA + H+  (cytosol)

Subsystem: PHAs Metabolism